BiGGr 562_61496: Alanine and Aspartate Metabolism
Organism: Escherichia coli (genome 562.61496)
8 reactions and 12 genes.
The model file names no subsystems; reactions are grouped by the subsystem or pathway that their identifiers have in BiGG, VMH, KEGG or MetaCyc, so a group may be only a fragment of its pathway.

reaction | equation | compartment | EC | gene rule | PMID
ALAR: alanine racemase | L-alanine <=> D-alanine | cytosol | 5.1.1.1 | BKNJDOOD_03373 or BKNJDOOD_05439 | -
ALATA_L: L-alanine transaminase | 2-oxoglutarate(2-) + L-alanine <=> L-glutamate(1-) + pyruvate | cytosol | 2.6.1.2 | BKNJDOOD_02195 or BKNJDOOD_02101 | -
ASPTA: aspartate transaminase | 2-oxoglutarate(2-) + L-aspartate(1-) <=> L-glutamate(1-) + oxaloacetate(2-) | cytosol | 2.6.1.1 | BKNJDOOD_03839 or BKNJDOOD_05435 | -
ASNNpp: L-asparaginase | L-asparagine + H2O => L-aspartate(1-) + ammonium | periplasm | 3.5.1.1, 3.5.1.38, 3.5.5.4 | BKNJDOOD_01411 | -
ASPT: L-aspartase | L-aspartate(1-) => fumarate(2-) + ammonium | cytosol | 4.3.1.1 | BKNJDOOD_05315 | -
ASNN: L-asparaginase | L-asparagine + H2O => L-aspartate(1-) + ammonium | cytosol | 3.5.1.1, 3.5.1.38, 3.5.5.4 | BKNJDOOD_02838 or BKNJDOOD_04006 | -
ASNS2: asparagine synthetase | L-aspartate(1-) + ATP(4-) + ammonium => adenosine 5'-monophosphate(2-) + L-asparagine + hydron + diphosphate(3-) | cytosol | 6.3.1.1, 6.3.5.4 | BKNJDOOD_00337 or BKNJDOOD_04186 | -
ASNS1: asparagine synthase (glutamine-hydrolysing) | L-aspartate(1-) + ATP(4-) + L-glutamine + H2O => adenosine 5'-monophosphate(2-) + L-asparagine + L-glutamate(1-) + hydron + diphosphate(3-) | cytosol | 6.3.5.4 | BKNJDOOD_04186 | -

Genes: BKNJDOOD_03373, BKNJDOOD_05439, BKNJDOOD_02195, BKNJDOOD_02101, BKNJDOOD_03839, BKNJDOOD_05435, BKNJDOOD_05315, BKNJDOOD_02838, BKNJDOOD_04006, BKNJDOOD_00337, BKNJDOOD_04186, BKNJDOOD_01411